Cardiolipin Biosynthesis CL(10:0/10:0/20:1(11Z)/26:1(11Z)) (SMP0002845, PW003643)

Organism: Saccharomyces cerevisiae
Category: Metabolite Pathway / Metabolic

Steps
1. Hydrogen Ion + Glycerone phosphate + NADPH => NADP + Glycerol 3-phosphate
2. (2E)-Hexadecenoyl-CoA + Glycerol 3-phosphate => Coenzyme A + 1-palmitoylglycerol 3-phosphate; enzyme: Glycerol-3-phosphate O-acyltransferase (GPT2, SCT1)
3. Palmityl-CoA + 1-palmitoylglycerol 3-phosphate => Coenzyme A + PA(10:0/10:0); enzyme: oleoyl-CoA: lysophosphatidate acyltransferase (LOA1, ALE1, TGL4, SLC1, TGL5)
4. Transport: PA(10:0/10:0) [Mitochondrial Outer Membrane] => PA(10:0/10:0) [Inner Membrane]; transporter: Ups1/Mdm35p heterodimer (UPS1, MDM35)
5. Transport: PA(10:0/10:0) [Endoplasmic Reticulum] => PA(10:0/10:0) [Mitochondrial Outer Membrane]; transporter: ERMES COMPLEX (MMM1, MDM12, MDM10, MDM34)
6. Cytidine triphosphate + Hydrogen Ion + PA(10:0/10:0) => CDP-DG(10:0/10:0) + Pyrophosphate; enzyme: Phosphatidate cytidylyltransferase (CDS1, TAM41); EC 2.7.7.41
7. CDP-DG(10:0/10:0) + Glycerol 3-phosphate => Cytidine monophosphate + PGP(10:0/10:0) + Hydrogen Ion; enzyme: CDP-diacylglycerol--glycerol-3-phosphate 3-phosphatidyltransferase (PGS1); EC 2.7.8.5
8. PGP(10:0/10:0) + Water => PG(10:0/10:0) + Phosphate; enzyme: Phosphatidylglycerophosphatase GEP4, mitochondrial (GEP4); EC 3.1.3.27
9. PG(10:0/10:0) + CDP-DG(20:1(11Z)/26:1(11Z)) => Cytidine monophosphate + Hydrogen Ion + CL(10:0/10:0/20:1(11Z)/26:1(11Z)); enzyme: Cardiolipin synthase (CMP-forming) (CRD1); EC 2.7.8.41
10. CL(10:0/10:0/20:1(11Z)/26:1(11Z)) => CL(10:0/10:0/20:1(11Z)/26:1(11Z)) (the change is not specified)
11. CL(10:0/10:0/20:1(11Z)/26:1(11Z)) => 1-MLCL(0:0/16:0/16:0/16:0); enzyme: lipase Cldp1 (CENPK1137D_3078)
12. 1-MLCL(0:0/16:0/16:0/16:0) => 2-MLCL(10:0/10:0/20:1(11Z)/0:0)
13. 2-MLCL(10:0/10:0/20:1(11Z)/0:0) => 2-MLCL(10:0/10:0/20:1(11Z)/0:0) (the change is not specified)
14. 2-MLCL(10:0/10:0/20:1(11Z)/0:0) => CL(10:0/10:0/20:1(11Z)/26:1(11Z)); enzyme: transacylase Taz1p (CENPK1137D_1833)

Proteins
Glycerol-3-phosphate O-acyltransferase 2 (GPT2, P36148); Glycerol-3-phosphate O-acyltransferase 1 (SCT1, P32784); acyl-CoA:lyso-phospholipid acyltransferase (ALE1, Q08548); Probable 1-acyl-sn-glycerol-3-phosphate acyltransferase (SLC1, P33333); Lipase 4 (TGL4, P36165); Lysophosphatidic acid:oleoyl-CoA acyltransferase 1 (LOA1, Q06508); Lipase 5 (TGL5, Q12043); CDP-diacylglycerol--glycerol-3-phosphate 3-phosphatidyltransferase (PGS1, P25578); Phosphatidate cytidylyltransferase, mitochondrial (TAM41, P53230); Phosphatidylglycerophosphatase GEP4, mitochondrial (GEP4, P38812); Protein UPS1, mitochondrial (UPS1, Q05776); Mitochondrial distribution and morphology protein 34 (MDM34, P53083); Phosphatidate cytidylyltransferase (CDS1, P38221); Mitochondrial distribution and morphology protein 35 (MDM35, O60200); Maintenance of mitochondrial morphology protein 1 (MMM1, P41800); Mitochondrial distribution and morphology protein 10 (MDM10, P18409); Mitochondrial distribution and morphology protein 12 (MDM12, Q92328); Cardiolipin synthase (CMP-forming) (CRD1, Q07560); lipase Cldp1 (CENPK1137D_3078, N1P9W4); transacylase Taz1p (CENPK1137D_1833, N1NWI7)

Metabolites
(2E)-Hexadecenoyl-CoA; 1-MLCL(0:0/16:0/16:0/16:0); 1-palmitoylglycerol 3-phosphate; 2-MLCL(10:0/10:0/20:1(11Z)/0:0); CDP-DG(10:0/10:0); CDP-DG(20:1(11Z)/26:1(11Z)); CL(10:0/10:0/20:1(11Z)/26:1(11Z)); Coenzyme A; Cytidine monophosphate; Cytidine triphosphate; Glycerol 3-phosphate; Glycerone phosphate; Hydrogen Ion; NADP; NADPH; PA(10:0/10:0); PG(10:0/10:0); PGP(10:0/10:0); Palmityl-CoA; Phosphate; Pyrophosphate; Water

Summary
The biosynthesis of cardiolipin (CL) begins in the endoplasmic reticulum. Glycerone phosphate interacts with an NADPH resulting in the release of NADP and glycerol 3-phosphate. Glycerol 3-phosphate reacts with glycerol-3-phosphate O-acyltransferase resulting in the release of 1-acyl-sn-glycerol 3-phosphate (lysophosphatidic acid or LysoPA). The resulting compound reacts with an acyl-CoA via lysophosphatidate acyltransferase, resulting in the release of a phosphatidic acid (PA or 1,2-diacyl-sn-glycerol 3-phosphate). Phosphatidic acid is transported to the mitochondrial outer membrane. Once in, it gets transported into the mitochondrial inner membrane. The phosphatidic acid reacts with cytidine triphosphate through a phosphatidate cytidyltransferase resulting in the release of a CDP-diacylglycerol (CDP-DG). The resulting compound reacts with a glycerol 3-phosphate through a CDP-diacylglycerol-glycerol-3-phosphate 3-phosphatidyltransferase resulting in the release of cytidine monophosphate and phosphatidylglycerophosphate (PGP). PGP reacts with phosphatidylglycerophosphatase GEP4 resulting in the release of phosphatidylglycerol (PG). PG reacts with a CDP-DG through a cardiolipin synthase resulting in the release of CL and cytidine monophosphate. Cardiolipin remodelling begins with the removal of an acyl chain to form 1-monolysocardiolipin (1-MLCL) via the lipase Cld1p. This is followed by the enzyme Taz1p transferring an acyl chain from a phospholipid (e.g. phosphatidylcholine) to reform cardiolipin.

References
PMID 8196651, PMID 7961476, PMID 15210723, PMID 7476212, PMID 8789261, PMID 9169874, PMID 11544256, PMID 8196765, PMID 24374639, PMID 7608137, PMID 1332308, PMID 8972579, PMID 8203164